KBase model GCF_000147695.2: Glycerophospholipid metabolism
Organism: Thermoanaerobacter wiegelii Rt8.B1
92 reactions and 13 genes.
The model file names no subsystems; reactions are grouped by the subsystem or pathway that their identifiers have in BiGG, VMH, KEGG or MetaCyc, so a group may be only a fragment of its pathway.

1. Lysophospholipase L1 (2-acylglycerophosphoethanolamine, n-C16:1) (periplasm) (rxn08807_c0), EC 3.1.1.5
   H2O + 1-Acyl-sn-glycero-3-phosphoethanolamine hexadec-9-enoyl <-> H+ + Glycerophosphoethanolamine + hexadecenoate  (cytosol)
   Genes: THEWI_RS02365

2. Lysophospholipase L2 (2-acylglycerophosphoethanolamine, n-C12:0) (rxn08838_c0), EC 3.1.1.5
   H2O + 2-Acyl-sn-glycero-3-phosphoethanolamine dodecanoyl <-> H+ + Glycerophosphoethanolamine + ddca  (cytosol)
   Genes: THEWI_RS02365

3. Lysophospholipase L1 (2-acylglycerophosphoethanolamine, n-C18:1) (periplasm) (rxn08809_c0), EC 3.1.1.5
   H2O + L-2-Lysophosphatidylethanolamine <-> H+ + Glycerophosphoethanolamine + octadecenoate  (cytosol)
   Genes: THEWI_RS02365

4. Lysophospholipase L2 (2-acylglycerophosphoethanolamine, n-C16:0) (rxn08841_c0), EC 3.1.1.5
   H2O + 2-Acyl-sn-glycero-3-phosphoethanolamine (n-C16:0) <-> H+ + Palmitate + Glycerophosphoethanolamine  (cytosol)
   Genes: THEWI_RS02365

5. Lysophospholipase L1 (2-acylglycerophosphotidate, n-C16:0) (periplasm) (rxn08799_c0), EC 3.1.1.5
   H2O + 1-hexadecanoyl-sn-glycerol 3-phosphate <-> 2 H+ + Glycerol-3-phosphate + Palmitate  (cytosol)
   Genes: THEWI_RS02365

6. Lysophospholipase L2 (2-acylglycerophosphotidate, n-C12:0) (rxn08817_c0), EC 3.1.1.5
   H2O + 2-dodecanoyl-sn-glycerol 3-phosphate <-> 2 H+ + Glycerol-3-phosphate + ddca  (cytosol)
   Genes: THEWI_RS02365

7. Lysophospholipase L1 (2-acylglycerophosphotidate, n-C12:0) (periplasm) (rxn08796_c0), EC 3.1.1.5
   H2O + 1-dodecanoyl-sn-glycerol 3-phosphate <-> H+ + Glycerol-3-phosphate + ddca  (cytosol)
   Genes: THEWI_RS02365

8. Lysophospholipase L2 (2-acylglycerophosphotidate, n-C18:1) (rxn08823_c0), EC 3.1.1.5
   H2O + 2-octadec-11-enoyl-sn-glycerol 3-phosphate <-> 2 H+ + Glycerol-3-phosphate + octadecenoate  (cytosol)
   Genes: THEWI_RS02365

9. Lysophospholipase L1 (2-acylglycerophosphotidate, n-C18:1) (periplasm) (rxn08802_c0), EC 3.1.1.5
   H2O + 1-octadec-11-enoyl-sn-glycerol 3-phosphate <-> 2 H+ + Glycerol-3-phosphate + octadecenoate  (cytosol)
   Genes: THEWI_RS02365

10. sn-Glycerol-3-phosphate:NADP+ 2-oxidoreductase (rxn00612_c0), EC 1.1.1.94
   NADP + Glycerol-3-phosphate <-> NADPH + H+ + Glycerone-phosphate  (cytosol)
   Genes: THEWI_RS07835
   KEGG R00844

11. sn-Glycerol-3-phosphate:NAD+ 2-oxidoreductase (rxn00611_c0), EC 1.1.1.8, 1.1.1.94
   NAD + Glycerol-3-phosphate <-> NADH + H+ + Glycerone-phosphate  (cytosol)
   Genes: THEWI_RS07835
   KEGG R00842

12. glycerol-3-phosphate acyltransferase (C18:0) (rxn08551_c0), EC 2.3.1.15
   H+ + Glycerol-3-phosphate + Octadecanoyl-ACP -> ACP + 1-octadecanoyl-sn-glycerol 3-phosphate  (cytosol)
   Genes: THEWI_RS07840 and THEWI_RS07120

13. Lysophospholipase L1 (2-acylglycerophosphotidate, n-C18:0) (periplasm) (rxn08801_c0), EC 3.1.1.5
   H2O + 1-octadecanoyl-sn-glycerol 3-phosphate <-> H+ + Glycerol-3-phosphate + ocdca  (cytosol)
   Genes: THEWI_RS02365

14. Phosphatidylglycerol synthase (n-C16:0) (rxn09111_c0), EC 2.7.8.5
   Glycerol-3-phosphate + CDP-1,2-dihexadecanoylglycerol <-> CMP + Phosphatidylglycerophosphate dihexadecanoyl  (cytosol)
   Genes: THEWI_RS06630 and THEWI_RS04310

15. phosphatidylglycerol phosphate phosphatase (n-C16:0) (rxn09104_c0), EC 3.1.3.27
   H2O + Phosphatidylglycerophosphate dihexadecanoyl -> Phosphate + H+ + Phosphatidylglycerol dihexadecanoyl  (cytosol)
   Genes: THEWI_RS12595

16. Phosphatidylglycerol synthase (n-C18:1) (rxn09114_c0), EC 2.7.8.5
   Glycerol-3-phosphate + CDP-1,2-dioctadec-11-enoylglycerol <-> CMP + Phosphatidylglycerophosphate dioctadec-11-enoyl  (cytosol)
   Genes: THEWI_RS06630 and THEWI_RS04310

17. phosphatidylglycerol phosphate phosphatase (n-C18:1) (rxn09107_c0), EC 3.1.3.27
   H2O + Phosphatidylglycerophosphate dioctadec-11-enoyl -> Phosphate + H+ + Phosphatidylglycerol dioctadec-11-enoyl  (cytosol)
   Genes: THEWI_RS12595

18. Lysophospholipase L2 (2-acylglycerophosphotidate, n-C18:0) (rxn08822_c0), EC 3.1.1.5
   H2O + 2-octadecanoyl-sn-glycerol 3-phosphate <-> 2 H+ + Glycerol-3-phosphate + ocdca  (cytosol)
   Genes: THEWI_RS02365

19. Lysophospholipase L2 (2-acylglycerophosphotidate, n-C16:1) (rxn08821_c0), EC 3.1.1.5
   H2O + 2-hexadec-9-enoyl-sn-glycerol 3-phosphate <-> 2 H+ + Glycerol-3-phosphate + hexadecenoate  (cytosol)
   Genes: THEWI_RS02365

20. glycerol-3-phosphate acyltransferase (C12:0) (rxn08546_c0), EC 2.3.1.15
   Glycerol-3-phosphate + Dodecanoyl-ACP -> ACP + 1-dodecanoyl-sn-glycerol 3-phosphate  (cytosol)
   Genes: THEWI_RS07840 and THEWI_RS07120

21. 1-tetradecanoyl-sn-glycerol 3-phosphate O-acyltransferase (n-C12:0) (rxn08083_c0), EC 2.3.1.51
   H+ + Dodecanoyl-ACP + 1-dodecanoyl-sn-glycerol 3-phosphate -> ACP + 1,2-didodecanoyl-sn-glycerol 3-phosphate  (cytosol)
   Genes: THEWI_RS06495 and THEWI_RS07810 and THEWI_RS10810

22. CDP-diacylglycerol synthetase (n-C12:0) (rxn08306_c0), EC 2.7.7.41
   CTP + 1,2-didodecanoyl-sn-glycerol 3-phosphate <-> PPi + H+ + CDP-1,2-didodecanoylglycerol  (cytosol)
   Genes: THEWI_RS06760

23. Phosphatidylglycerol synthase (n-C12:0) (rxn09108_c0), EC 2.7.8.5
   Glycerol-3-phosphate + CDP-1,2-didodecanoylglycerol <-> CMP + Phosphatidylglycerophosphate didodecanoyl  (cytosol)
   Genes: THEWI_RS06630 and THEWI_RS04310

24. phosphatidylglycerol phosphate phosphatase (n-C14:0) (rxn09101_c0), EC 3.1.3.27
   H2O + Phosphatidylglycerophosphate didodecanoyl -> Phosphate + H+ + Phosphatidylglycerol didodecanoyl  (cytosol)
   Genes: THEWI_RS12595

25. diacylglycerol kinase (n-C12:0) (rxn08294_c0), EC 2.7.1.107
   ATP + 1,2-Diacyl-sn-glycerol didodecanoyl <-> ADP + 1,2-didodecanoyl-sn-glycerol 3-phosphate  (cytosol)
   Genes: THEWI_RS05240

26. Phosphatidylglycerol synthase (n-C18:0) (rxn09113_c0), EC 2.7.8.5
   Glycerol-3-phosphate + CDP-1,2-dioctadecanoylglycerol <-> CMP + Phosphatidylglycerophosphate dioctadecanoyl  (cytosol)
   Genes: THEWI_RS06630 and THEWI_RS04310

27. phosphatidylglycerol phosphate phosphatase (n-C18:0) (rxn09106_c0), EC 3.1.3.27
   H2O + Phosphatidylglycerophosphate dioctadecanoyl -> Phosphate + H+ + Phosphatidylglycerol dioctadecanoyl  (cytosol)
   Genes: THEWI_RS12595

28. Lysophospholipase L2 (2-acylglycerophosphotidate, n-C16:0) (rxn08820_c0), EC 3.1.1.5
   H2O + 2-hexadecanoyl-sn-glycerol 3-phosphate <-> 2 H+ + Glycerol-3-phosphate + Palmitate  (cytosol)
   Genes: THEWI_RS02365

29. glycerol-3-phosphate acyltransferase (C14:0) (rxn08547_c0), EC 2.3.1.15
   Glycerol-3-phosphate + Myristoyl-ACP -> ACP + 1-tetradecanoyl-sn-glycerol 3-phosphate  (cytosol)
   Genes: THEWI_RS07840 and THEWI_RS07120

30. 1-tetradecanoyl-sn-glycerol 3-phosphate O-acyltransferase (n-C14:0) (rxn08084_c0), EC 2.3.1.51
   H+ + Myristoyl-ACP + 1-tetradecanoyl-sn-glycerol 3-phosphate -> ACP + 1,2-ditetradecanoyl-sn-glycerol 3-phosphate  (cytosol)
   Genes: THEWI_RS06495 and THEWI_RS07810 and THEWI_RS10810

31. CDP-diacylglycerol synthetase (n-C14:0) (rxn08307_c0), EC 2.7.7.41
   CTP + 1,2-ditetradecanoyl-sn-glycerol 3-phosphate <-> PPi + H+ + CDP-1,2-ditetradecanoylglycerol  (cytosol)
   Genes: THEWI_RS06760

32. Phosphatidylglycerol synthase (n-C14:0) (rxn09109_c0), EC 2.7.8.5
   Glycerol-3-phosphate + CDP-1,2-ditetradecanoylglycerol <-> CMP + Phosphatidylglycerophosphate ditetradecanoyl  (cytosol)
   Genes: THEWI_RS06630 and THEWI_RS04310

33. phosphatidylglycerol phosphate phosphatase (n-C14:0) (rxn09102_c0), EC 3.1.3.27
   H2O + Phosphatidylglycerophosphate ditetradecanoyl -> Phosphate + H+ + Phosphatidylglycerol ditetradecanoyl  (cytosol)
   Genes: THEWI_RS12595

34. diacylglycerol kinase (n-C14:0) (rxn08295_c0), EC 2.7.1.107
   ATP + 1,2-Diacyl-sn-glycerol ditetradecanoyl <-> ADP + 1,2-ditetradecanoyl-sn-glycerol 3-phosphate  (cytosol)
   Genes: THEWI_RS05240

35. Lysophospholipase L1 (2-acylglycerophosphotidate, n-C14:0) (periplasm) (rxn08797_c0), EC 3.1.1.5
   H2O + 1-tetradecanoyl-sn-glycerol 3-phosphate <-> H+ + Glycerol-3-phosphate + Myristic acid  (cytosol)
   Genes: THEWI_RS02365

36. glycerol-3-phosphate acyltransferase (C18:1) (rxn08552_c0), EC 2.3.1.15
   2 H+ + Glycerol-3-phosphate + Octadecenoyl-ACP -> ACP + 1-octadec-11-enoyl-sn-glycerol 3-phosphate  (cytosol)
   Genes: THEWI_RS07840 and THEWI_RS07120

37. 1-octadec-7-enoyl-sn-glycerol 3-phosphate O-acyltransferase (n-C18:1) (rxn08089_c0), EC 2.3.1.51
   H+ + Octadecenoyl-ACP + 1-octadec-11-enoyl-sn-glycerol 3-phosphate -> ACP + 1,2-dioctadec-11-enoyl-sn-glycerol 3-phosphate  (cytosol)
   Genes: THEWI_RS06495 and THEWI_RS07810 and THEWI_RS10810

38. diacylglycerol kinase (n-C18:1) (rxn08300_c0), EC 2.7.1.107
   ATP + 1,2-Diacyl-sn-glycerol dioctadec-11-enoyl <-> ADP + 1,2-dioctadec-11-enoyl-sn-glycerol 3-phosphate  (cytosol)
   Genes: THEWI_RS05240

39. CDP-diacylglycerol synthetase (n-C18:1) (rxn08312_c0), EC 2.7.7.41
   CTP + 1,2-dioctadec-11-enoyl-sn-glycerol 3-phosphate <-> PPi + H+ + CDP-1,2-dioctadec-11-enoylglycerol  (cytosol)
   Genes: THEWI_RS06760

40. Phosphatidylglycerol synthase (n-C14:1) (rxn09110_c0), EC 2.7.8.5
   Glycerol-3-phosphate + CDP-1,2-ditetradec-7-enoylglycerol <-> CMP + Phosphatidylglycerophosphate ditetradec-7-enoyl  (cytosol)
   Genes: THEWI_RS06630 and THEWI_RS04310

41. phosphatidylglycerol phosphate phosphatase (n-C14:1) (rxn09103_c0), EC 3.1.3.27
   H2O + Phosphatidylglycerophosphate ditetradec-7-enoyl -> Phosphate + H+ + Phosphatidylglycerol ditetradec-7-enoyl  (cytosol)
   Genes: THEWI_RS12595

42. Lysophospholipase L2 (2-acylglycerophosphotidate, n-C14:0) (rxn08818_c0), EC 3.1.1.5
   H2O + 2-tetradecanoyl-sn-glycerol 3-phosphate <-> 2 H+ + Glycerol-3-phosphate + Myristic acid  (cytosol)
   Genes: THEWI_RS02365

43. glycerol-3-phosphate acyltransferase (C14:1) (rxn08548_c0), EC 2.3.1.15
   2 H+ + Glycerol-3-phosphate + Tetradecenoyl-ACP -> ACP + 1-tetradec-7-enoyl-sn-glycerol 3-phosphate  (cytosol)
   Genes: THEWI_RS07840 and THEWI_RS07120

44. Lysophospholipase L1 (2-acylglycerophosphotidate, n-C14:1) (periplasm) (rxn08798_c0), EC 3.1.1.5
   H2O + 1-tetradec-7-enoyl-sn-glycerol 3-phosphate -> 2 H+ + Glycerol-3-phosphate + tetradecenoate  (cytosol)
   Genes: THEWI_RS02365

45. glycerol-3-phosphate acyltransferase (C16:1) (rxn08550_c0), EC 2.3.1.15
   2 H+ + Glycerol-3-phosphate + Hexadecenoyl-ACP -> ACP + 1-hexadec-9-enoyl-sn-glycerol 3-phosphate  (cytosol)
   Genes: THEWI_RS07840 and THEWI_RS07120

46. 1-hexadec-7-enoyl-sn-glycerol 3-phosphate O-acyltransferase (n-C16:1) (rxn08087_c0), EC 2.3.1.51
   H+ + Hexadecenoyl-ACP + 1-hexadec-9-enoyl-sn-glycerol 3-phosphate -> ACP + 1,2-dihexadec-9-enoyl-sn-glycerol 3-phosphate  (cytosol)
   Genes: THEWI_RS06495 and THEWI_RS07810 and THEWI_RS10810

47. CDP-diacylglycerol synthetase (n-C16:1) (rxn08310_c0), EC 2.7.7.41
   CTP + 1,2-dihexadec-9-enoyl-sn-glycerol 3-phosphate <-> PPi + H+ + CDP-1,2-dihexadec-9-enoylglycerol  (cytosol)
   Genes: THEWI_RS06760

48. Phosphatidylglycerol synthase (n-C16:1) (rxn09112_c0), EC 2.7.8.5
   Glycerol-3-phosphate + CDP-1,2-dihexadec-9-enoylglycerol <-> CMP + Phosphatidylglycerophosphate dihexadec-9-enoyl  (cytosol)
   Genes: THEWI_RS06630 and THEWI_RS04310

49. phosphatidylglycerol phosphate phosphatase (n-C16:1) (rxn09105_c0), EC 3.1.3.27
   H2O + Phosphatidylglycerophosphate dihexadec-9-enoyl -> Phosphate + H+ + Phosphatidylglycerol dihexadec-9-enoyl  (cytosol)
   Genes: THEWI_RS12595

50. diacylglycerol kinase (n-C16:1) (rxn08298_c0), EC 2.7.1.107
   ATP + 1,2-Diacyl-sn-glycerol dihexadec-9-enoyl <-> ADP + 1,2-dihexadec-9-enoyl-sn-glycerol 3-phosphate  (cytosol)
   Genes: THEWI_RS05240

51. Lysophospholipase L1 (2-acylglycerophosphotidate, n-C16:1) (periplasm) (rxn08800_c0), EC 3.1.1.5
   H2O + 1-hexadec-9-enoyl-sn-glycerol 3-phosphate <-> 2 H+ + Glycerol-3-phosphate + hexadecenoate  (cytosol)
   Genes: THEWI_RS02365

52. glycerol-3-phosphate acyltransferase (C16:0) (rxn08549_c0), EC 2.3.1.15
   2 H+ + Glycerol-3-phosphate + Palmitoyl-ACP -> ACP + 1-hexadecanoyl-sn-glycerol 3-phosphate  (cytosol)
   Genes: THEWI_RS07840 and THEWI_RS07120

53. 1-hexadecanoyl-sn-glycerol 3-phosphate O-acyltransferase (n-C16:0) (rxn08086_c0), EC 2.3.1.51
   H+ + Palmitoyl-ACP + 1-hexadecanoyl-sn-glycerol 3-phosphate -> ACP + 1,2-dihexadecanoyl-sn-glycerol 3-phosphate  (cytosol)
   Genes: THEWI_RS06495 and THEWI_RS07810 and THEWI_RS10810

54. diacylglycerol kinase (n-C16:0) (rxn08297_c0), EC 2.7.1.107
   ATP + 1,2-Diacyl-sn-glycerol dihexadecanoyl <-> ADP + 1,2-dihexadecanoyl-sn-glycerol 3-phosphate  (cytosol)
   Genes: THEWI_RS05240

55. CDP-diacylglycerol synthetase (n-C16:0) (rxn08309_c0), EC 2.7.7.41
   CTP + 1,2-dihexadecanoyl-sn-glycerol 3-phosphate <-> PPi + H+ + CDP-1,2-dihexadecanoylglycerol  (cytosol)
   Genes: THEWI_RS06760

56. CTP:sn-glycerol-3-phosphate cytidylyltransferase (rxn00621_c0), EC 2.7.7.39
   CTP + Glycerol-3-phosphate -> PPi + CDPglycerol  (cytosol)
   KEGG R00856

57. Lysophospholipase L1 (2-acylglycerophosphoglycerol, n-C16:1) (periplasm) (rxn08814_c0), EC 3.1.1.5
   H2O + 1-Acyl-sn-glycero-3-phosphoglycerol hexadec-9-enoyl <-> H+ + Glycerophosphoglycerol + hexadecenoate  (cytosol)
   Genes: THEWI_RS02365

58. Glycerophosphodiester phosphodiesterase (Glycerophosphoglycerol) (rxn08669_c0), EC 3.1.4.46
   H2O + Glycerophosphoglycerol -> H+ + Glycerol-3-phosphate + Glycerol  (cytosol)
   Genes: THEWI_RS05400

59. Lysophospholipase L2 (2-acylglycerophosphoglycerol, n-C12:0) (rxn08845_c0), EC 3.1.1.5
   H2O + 2-Acyl-sn-glycero-3-phosphoglycerol dodecanoyl <-> H+ + ddca + Glycerophosphoglycerol  (cytosol)
   Genes: THEWI_RS02365

60. Lysophospholipase L1 (2-acylglycerophosphoethanolamine, n-C12:0) (periplasm) (rxn08803_c0), EC 3.1.1.5
   H2O + 1-Acyl-sn-glycero-3-phosphoethanolamine dodecanoyl <-> H+ + Glycerophosphoethanolamine + ddca  (cytosol)
   Genes: THEWI_RS02365

61. Lysophospholipase L2 (2-acylglycerophosphoethanolamine, n-C18:1) (rxn08844_c0), EC 3.1.1.5
   H2O + 2-Acyl-sn-glycero-3-phosphoethanolamine octadec-11-enoyl <-> H+ + Glycerophosphoethanolamine + octadecenoate  (cytosol)
   Genes: THEWI_RS02365

62. Lysophospholipase L2 (2-acylglycerophosphoethanolamine, n-C14:0) (rxn08839_c0), EC 3.1.1.5
   H2O + 2-Acyl-sn-glycero-3-phosphoethanolamine tetradecanoyl <-> H+ + Glycerophosphoethanolamine + Myristic acid  (cytosol)
   Genes: THEWI_RS02365

63. Lysophospholipase L2 (2-acylglycerophosphoethanolamine, n-C18:0) (rxn08843_c0), EC 3.1.1.5
   H2O + 2-Acyl-sn-glycero-3-phosphoethanolamine (n-C18:0) <-> H+ + Glycerophosphoethanolamine + ocdca  (cytosol)
   Genes: THEWI_RS02365

64. Lysophospholipase L1 (2-acylglycerophosphoethanolamine, n-C14:0) (periplasm) (rxn08804_c0), EC 3.1.1.5
   H2O + 1-Acyl-sn-glycero-3-phosphoethanolamine tetradecanoyl <-> H+ + Glycerophosphoethanolamine + Myristic acid  (cytosol)
   Genes: THEWI_RS02365

65. sn-Glycero-3-phosphoethanolamine glycerophosphohydrolase (rxn01073_c0), EC 3.1.4.2, 3.1.4.46
   H2O + Glycerophosphoethanolamine -> H+ + Glycerol-3-phosphate + Aminoethanol  (cytosol)
   Genes: THEWI_RS05400
   KEGG R01470

66. Lysophospholipase L1 (2-acylglycerophosphoethanolamine, n-C16:0) (periplasm) (rxn08806_c0), EC 3.1.1.5
   H2O + 1-Acyl-sn-glycero-3-phosphoethanolamine hexadecanoyl <-> H+ + Palmitate + Glycerophosphoethanolamine  (cytosol)
   Genes: THEWI_RS02365

67. Lysophospholipase L1 (2-acylglycerophosphoglycerol, n-C16:0) (periplasm) (rxn08813_c0), EC 3.1.1.5
   H2O + 1-Acyl-sn-glycero-3-phosphoglycerol hexadecanoyl <-> H+ + Palmitate + Glycerophosphoglycerol  (cytosol)
   Genes: THEWI_RS02365

68. Lysophospholipase L2 (2-acylglycerophosphoglycerol, n-C16:0) (rxn08848_c0), EC 3.1.1.5
   H2O + 2-Acyl-sn-glycero-3-phosphoglycerol hexadecanoyl <-> H+ + Palmitate + Glycerophosphoglycerol  (cytosol)
   Genes: THEWI_RS02365

69. Lysophospholipase L1 (2-acylglycerophosphoglycerol, n-C18:0) (periplasm) (rxn08815_c0), EC 3.1.1.5
   H2O + 1-Acyl-sn-glycero-3-phosphoglycerol octadecanoyl <-> H+ + ocdca + Glycerophosphoglycerol  (cytosol)
   Genes: THEWI_RS02365

70. Lysophospholipase L2 (2-acylglycerophosphoglycerol, n-C18:0) (rxn08850_c0), EC 3.1.1.5
   H2O + 2-Acyl-sn-glycero-3-phosphoglycerol octadecanoyl <-> H+ + ocdca + Glycerophosphoglycerol  (cytosol)
   Genes: THEWI_RS02365

71. Lysophospholipase L1 (2-acylglycerophosphoglycerol, n-C14:1) (periplasm) (rxn08812_c0), EC 3.1.1.5
   H2O + 1-Acyl-sn-glycero-3-phosphoglycerol tetradec-7-enoyl <-> H+ + Glycerophosphoglycerol + tetradecenoate  (cytosol)
   Genes: THEWI_RS02365

72. Lysophospholipase L2 (2-acylglycerophosphoglycerol, n-C14:0) (rxn08846_c0), EC 3.1.1.5
   H2O + 2-Acyl-sn-glycero-3-phosphoglycerol tetradecanoyl <-> H+ + Glycerophosphoglycerol + Myristic acid  (cytosol)
   Genes: THEWI_RS02365

73. Lysophospholipase L2 (2-acylglycerophosphoglycerol, n-C18:1) (rxn08851_c0), EC 3.1.1.5
   H2O + 2-Acyl-sn-glycero-3-phosphoglycerol octadec-11-enoyl <-> H+ + Glycerophosphoglycerol + octadecenoate  (cytosol)
   Genes: THEWI_RS02365

74. Lysophospholipase L1 (2-acylglycerophosphoglycerol, n-C12:0) (periplasm) (rxn08810_c0), EC 3.1.1.5
   H2O + 1-Acyl-sn-glycero-3-phosphoglycerol dodecanoyl <-> H+ + ddca + Glycerophosphoglycerol  (cytosol)
   Genes: THEWI_RS02365

75. Lysophospholipase L1 (2-acylglycerophosphoglycerol, n-C14:0) (periplasm) (rxn08811_c0), EC 3.1.1.5
   H2O + 1-Acyl-sn-glycero-3-phosphoglycerol tetradecanoyl <-> H+ + Glycerophosphoglycerol + Myristic acid  (cytosol)
   Genes: THEWI_RS02365

76. Lysophospholipase L1 (2-acylglycerophosphoglycerol, n-C18:1) (periplasm) (rxn08816_c0), EC 3.1.1.5
   H2O + 1-Acyl-sn-glycero-3-phosphoglycerol octadec-11-enoyl <-> H+ + Glycerophosphoglycerol + octadecenoate  (cytosol)
   Genes: THEWI_RS02365

77. Lysophospholipase L2 (2-acylglycerophosphoglycerol, n-C16:1) (rxn08849_c0), EC 3.1.1.5
   H2O + 2-Acyl-sn-glycero-3-phosphoglycerol hexadec-9-enoyl <-> H+ + Glycerophosphoglycerol + hexadecenoate  (cytosol)
   Genes: THEWI_RS02365

78. Lysophospholipase L2 (2-acylglycerophosphoethanolamine, n-C16:1) (rxn08842_c0), EC 3.1.1.5
   H2O + 2-Acyl-sn-glycero-3-phosphoethanolamine hexadec-9-enoyl <-> H+ + Glycerophosphoethanolamine + hexadecenoate  (cytosol)
   Genes: THEWI_RS02365

79. Lysophospholipase L1 (2-acylglycerophosphoethanolamine, n-C14:1) (periplasm) (rxn08805_c0), EC 3.1.1.5
   H2O + 1-Acyl-sn-glycero-3-phosphoethanolamine tetradec-7-enoyl <-> H+ + Glycerophosphoethanolamine + tetradecenoate  (cytosol)
   Genes: THEWI_RS02365

80. 1-tetradec-7-enoyl-sn-glycerol 3-phosphate O-acyltransferase (n-C14:1) (rxn08085_c0), EC 2.3.1.51
   H+ + Tetradecenoyl-ACP + 1-tetradec-7-enoyl-sn-glycerol 3-phosphate -> ACP + 1,2-ditetradec-7-enoyl-sn-glycerol 3-phosphate  (cytosol)
   Genes: THEWI_RS06495 and THEWI_RS07810 and THEWI_RS10810

81. diacylglycerol kinase (n-C14:1) (rxn08296_c0), EC 2.7.1.107
   ATP + 1,2-Diacyl-sn-glycerol ditetradec-7-enoyl <-> ADP + 1,2-ditetradec-7-enoyl-sn-glycerol 3-phosphate  (cytosol)
   Genes: THEWI_RS05240

82. CDP-diacylglycerol synthetase (n-C14:1) (rxn08308_c0), EC 2.7.7.41
   CTP + 1,2-ditetradec-7-enoyl-sn-glycerol 3-phosphate <-> PPi + H+ + CDP-1,2-ditetradec-7-enoylglycerol  (cytosol)
   Genes: THEWI_RS06760

83. 1-octadecanoyl-sn-glycerol 3-phosphate O-acyltransferase (n-C18:0) (rxn08088_c0), EC 2.3.1.51
   2 H+ + Octadecanoyl-ACP + 1-octadecanoyl-sn-glycerol 3-phosphate -> ACP + 1,2-dioctadecanoyl-sn-glycerol 3-phosphate  (cytosol)
   Genes: THEWI_RS06495 and THEWI_RS07810 and THEWI_RS10810

84. CDP-diacylglycerol synthetase (n-C18:0) (rxn08311_c0), EC 2.7.7.41
   CTP + 1,2-dioctadecanoyl-sn-glycerol 3-phosphate <-> PPi + H+ + CDP-1,2-dioctadecanoylglycerol  (cytosol)
   Genes: THEWI_RS06760

85. Phosphatidylserine syntase (n-C18:0) (rxn09210_c0), EC 2.7.8.8
   L-Serine + CDP-1,2-dioctadecanoylglycerol -> CMP + 2 H+ + phosphatidylserine dioctadecanoyl  (cytosol)

86. Phosphatidylserine decarboxylase (n-C18:0) (rxn09202_c0), EC 4.1.1.65
   2 H+ + phosphatidylserine dioctadecanoyl -> CO2 + phosphatidylethanolamine dioctadecanoyl  (cytosol)

87. diacylglycerol kinase (n-C18:0) (rxn08299_c0), EC 2.7.1.107
   ATP + 1,2-Diacyl-sn-glycerol dioctadecanoyl <-> ADP + 1,2-dioctadecanoyl-sn-glycerol 3-phosphate  (cytosol)
   Genes: THEWI_RS05240

88. sn-Glycero-3-phosphocholine glycerophosphohydrolase (rxn00758_c0), EC 3.1.4.2, 3.1.4.46
   H2O + Glycerophosphocholine -> H+ + Glycerol-3-phosphate + Choline  (cytosol)
   Genes: THEWI_RS05400
   KEGG R01030

89. Lysophospholipase L2 (2-acylglycerophosphoglycerol, n-C14:1) (rxn08847_c0), EC 3.1.1.5
   H2O + 2-Acyl-sn-glycero-3-phosphoglycerol tetradec-7-enoyl -> H+ + Glycerophosphoglycerol + tetradecenoate  (cytosol)
   Genes: THEWI_RS02365

90. Lysophospholipase L2 (2-acylglycerophosphoethanolamine, n-C14:1) (rxn08840_c0), EC 3.1.1.5
   H2O + 2-Acyl-sn-glycero-3-phosphoethanolamine tetradec-7-enoyl -> H+ + Glycerophosphoethanolamine + tetradecenoate  (cytosol)
   Genes: THEWI_RS02365

91. Lysophospholipase L1 (2-acylglycerophosphoethanolamine, n-C18:0) (periplasm) (rxn08808_c0), EC 3.1.1.5
   H2O + H+ + L-2-Lysophosphatidylethanolamine -> Glycerophosphoethanolamine + ocdca  (cytosol)
   Genes: THEWI_RS02365

92. Lysophospholipase L2 (2-acylglycerophosphotidate, n-C14:1) (rxn08819_c0), EC 3.1.1.5
   H2O + 2-tetradec-7-enoyl-sn-glycerol 3-phosphate -> 2 H+ + Glycerol-3-phosphate + tetradecenoate  (cytosol)
   Genes: THEWI_RS02365

Genes: THEWI_RS02365, THEWI_RS06495, THEWI_RS07810, THEWI_RS10810, THEWI_RS05240, THEWI_RS06760, THEWI_RS05400, THEWI_RS12595, THEWI_RS07835, THEWI_RS07840, THEWI_RS07120, THEWI_RS06630, THEWI_RS04310